Amino acids and related molecules in Anaerococcus prevotii DSM 20548
Subsystem of EMBL GEMs Anaerococcus prevotii DSM 20548, a genome-scale metabolic model of Anaerococcus prevotii DSM 20548. It holds 3 reactions and 2 genes.
The model file names no subsystems; reactions are grouped by the subsystem or pathway that their identifiers have in BiGG, VMH, KEGG or MetaCyc, so a group may be only a fragment of its pathway.

- Carbamoyl phosphate + L Ornithine <-> L-Citrulline + H+ + Phosphate in the cytosol. Ornithine carbamoyltransferase (EC 2.1.3.3), encoded by WP_015778354.1.
- Reduced thioredoxin + L methionine R oxide -> H2O + L-Methionine + Oxidized thioredoxin in the cytosol. L methionine R oxide reductase  trdrd, encoded by WP_015778422.1.
- Hydrogen peroxide + L-Methionine -> H2O + L methionine R oxide in the cytosol. L methionine R oxide  H2O2, encoded by WP_015778422.1.